# Teichoic acid biosynthesis - Pseudomonas syringae pv. syringae B728a
KEGG pathway psb00552
Organism: Pseudomonas syringae pv. syringae B728a (Prokaryotes > Bacteria > other Gammaproteobacteria > Pseudomonas)
The steps and any description are KEGG's general ones. This genome's genes are matched to them by orthology.
Class: Metabolism > Glycan biosynthesis and metabolism

Teichoic acids (TAs) are a class of cell surface glycopolymers found in the cell wall of Gram-positive bacteria. They are anionic polymers consisting of glycerol phosphate (GroP) or ribitol phosphate (RboP) repeat units linked by phosphodiester bonds. There are two types of teichoic acids: wall teichoic acid (WTA), which is attached to peptidoglycan by a disaccharide linkage unit, and lipoteichoic acid (LTA), which is attached to the plasma membrane by the Glc-DAG anchor. The repat units of both WTA and LTA may further be modified by glycosyl residues and/or D-alanine esters, generating structural variations.

Reactions:
  di-trans,poly-cis-Undecaprenyl diphosphate => di-trans,poly-cis-Undecaprenyl phosphate. di-trans,poly-cis-Undecaprenyl diphosphate + H2O <=> di-trans,poly-cis-Undecaprenyl phosphate + Orthophosphate (R05627, EC 3.6.1.27). Catalysed by undecaprenyl-diphosphatase: Psyr_3008.
  UDP-N-acetyl-alpha-D-glucosamine => UDP-2-acetamido-4-dehydro-2,6-dideoxyglucose. UDP-N-acetyl-alpha-D-glucosamine <=> UDP-2-acetamido-4-dehydro-2,6-dideoxyglucose + H2O (R10266, EC 4.2.1.135). Catalysed by UDP-N-acetylglucosamine 4,6-dehydratase: Psyr_3636.
